KBase model GCF_000009765.2: Methane metabolism
Organism: Streptomyces avermitilis MA-4680 = NBRC 14893
3 reactions and 5 genes.
The model file names no subsystems; reactions are grouped by the subsystem or pathway that their identifiers have in BiGG, VMH, KEGG or MetaCyc, so a group may be only a fragment of its pathway.

1. ATP:D-fructose-6-phosphate 1-phosphotransferase, EC 2.7.1.11
   ATP + D-fructose-6-phosphate <-> ADP + H+ + D-fructose-1,6-bisphosphate  (cytosol)
   Genes: SAVERM_RS36590 and SAVERM_RS14680 and SAVERM_RS31335

2. D-Fructose-1,6-bisphosphate 1-phosphohydrolase, EC 3.1.3.11
   H2O + D-fructose-1,6-bisphosphate -> Phosphate + D-fructose-6-phosphate  (cytosol)
   Genes: glpX [SAVERM_RS16650]

3. D-fructose-1,6-bisphosphate D-glyceraldehyde-3-phosphate-lyase (glycerone-phosphate-forming), EC 4.1.2.13
   D-fructose-1,6-bisphosphate <-> Glycerone-phosphate + Glyceraldehyde3-phosphate  (cytosol)
   Genes: fbaA [SAVERM_RS23365]

Genes: SAVERM_RS36590, SAVERM_RS14680, SAVERM_RS31335, glpX, fbaA